A KEGG organism pathway
Organism: Agaricus bisporus var. bisporus H97 (Eukaryotes > Fungi > Basidiomycetes > Agaricomycetes)
The steps and any description are KEGG's general ones. This genome's genes are matched to them by orthology.

## Reaction sequence 1 (genes listed for only part of it)
1. 4-Hydroxybenzoate + all-trans-Polyprenyl diphosphate => 4-Hydroxy-3-polyprenylbenzoate. all-trans-Polyprenyl diphosphate + 4-Hydroxybenzoate <=> 4-Hydroxy-3-polyprenylbenzoate + Diphosphate (R05000, EC 2.5.1.39). Catalysed by 4-hydroxybenzoate polyprenyltransferase: AGABI2DRAFT_203037 (AGABI2DRAFT203037), AGABI2DRAFT_226364 (AGABI2DRAFT226364), AGABI2DRAFT_209373 (AGABI2DRAFT209373).
2. 4-Hydroxy-3-polyprenylbenzoate => 3,4-Dihydroxy-5-polyprenylbenzoate. 4-Hydroxy-3-polyprenylbenzoate + 2 Reduced [2Fe-2S] ferredoxin + Oxygen + 2 H+ <=> 3,4-Dihydroxy-5-polyprenylbenzoate + 2 Oxidized [2Fe-2S] ferredoxin + H2O (R08770, EC 1.14.15.45). Catalysed by 4-hydroxy-3-polyprenylbenzoate 5-hydroxylase / 2-methoxy-6-polyprenylphenol 4-hydroxylase: AGABI2DRAFT_151612 (AGABI2DRAFT151612).
3. 3,4-Dihydroxy-5-polyprenylbenzoate => 3-Methoxy-4-hydroxy-5-polyprenylbenzoate. 3,4-Dihydroxy-5-polyprenylbenzoate + S-Adenosyl-L-methionine <=> 3-Methoxy-4-hydroxy-5-polyprenylbenzoate + S-Adenosyl-L-homocysteine (R08771, EC 2.1.1.114). Catalysed by polyprenyldihydroxybenzoate methyltransferase / 3-demethylubiquinol 3-O-methyltransferase: AGABI2DRAFT_205921 (AGABI2DRAFT205921).
4. 3-Methoxy-4-hydroxy-5-polyprenylbenzoate => 2-Polyprenyl-6-methoxyphenol. 3-Methoxy-4-hydroxy-5-polyprenylbenzoate <=> 2-Polyprenyl-6-methoxyphenol + CO2 (R08772, EC 4.1.1.130). Catalysed by 4-hydroxy-3-methoxy-5-polyprenylbenzoate decarboxylase: AGABI2DRAFT_191524 (AGABI2DRAFT191524).
5. 2-Polyprenyl-6-methoxyphenol => 2-Methoxy-6-all-trans-polyprenyl-1,4-benzoquinol. 2-Polyprenyl-6-methoxyphenol + 2 Reduced [2Fe-2S] ferredoxin + Oxygen + 2 H+ <=> 2-Methoxy-6-all-trans-polyprenyl-1,4-benzoquinol + 2 Oxidized [2Fe-2S] ferredoxin + H2O (R13426, EC 1.14.15.46). Catalysed by 4-hydroxy-3-polyprenylbenzoate 5-hydroxylase / 2-methoxy-6-polyprenylphenol 4-hydroxylase: AGABI2DRAFT_151612.
6. 2-Methoxy-6-all-trans-polyprenyl-1,4-benzoquinol => 5-Methoxy-2-methyl-3-(all-trans-polyprenyl)benzene-1,4-diol. S-Adenosyl-L-methionine + 2-Methoxy-6-all-trans-polyprenyl-1,4-benzoquinol <=> S-Adenosyl-L-homocysteine + 5-Methoxy-2-methyl-3-(all-trans-polyprenyl)benzene-1,4-diol (R09737, EC 2.1.1.201). Catalysed by 2-methoxy-6-polyprenyl-1,4-benzoquinol methylase: AGABI2DRAFT_193801 (AGABI2DRAFT193801).
7. 5-Methoxy-2-methyl-3-(all-trans-polyprenyl)benzene-1,4-diol <=> 2-Polyprenyl-3-methyl-6-methoxy-1,4-benzoquinone. Reaction R13456. No gene is listed for this step.
8. 2-Polyprenyl-3-methyl-6-methoxy-1,4-benzoquinone => 2-Polyprenyl-3-methyl-5-hydroxy-6-methoxy-1,4-benzoquinone. Reaction R13408. No gene is listed for this step.
9. 2-Polyprenyl-3-methyl-5-hydroxy-6-methoxy-1,4-benzoquinone <=> Ubiquinone. 2-Polyprenyl-3-methyl-5-hydroxy-6-methoxy-1,4-benzoquinone + S-Adenosyl-L-methionine <=> Ubiquinone + S-Adenosyl-L-homocysteine (R08781, EC 2.1.1.64). Catalysed by polyprenyldihydroxybenzoate methyltransferase / 3-demethylubiquinol 3-O-methyltransferase: AGABI2DRAFT_205921.

## Further reactions
* Phylloquinone => Phylloquinol. Phylloquinone + NADH + H+ <=> Phylloquinol + NAD+ (R03816, EC 1.6.5.2). Catalysed by NAD(P)H dehydrogenase (quinone): AGABI2DRAFT_194638 (AGABI2DRAFT194638), AGABI2DRAFT_205429 (AGABI2DRAFT205429), AGABI2DRAFT_72455 (AGABI2DRAFT72455), AGABI2DRAFT_205090 (AGABI2DRAFT205090).
* Menaquinone => Menaquinol. Menaquinone + H+ + NADH <=> Menaquinol + NAD+ (R02964, EC 1.6.5.2). Catalysed by NAD(P)H dehydrogenase (quinone): AGABI2DRAFT_194638, AGABI2DRAFT_205429, AGABI2DRAFT_72455, AGABI2DRAFT_205090.
* L-Tyrosine => 3-(4-Hydroxyphenyl)pyruvate. L-Tyrosine + 2-Oxoglutarate <=> 3-(4-Hydroxyphenyl)pyruvate + L-Glutamate (R00734, EC 2.6.1.5, 2.6.1.57). Catalysed by aromatic amino acid aminotransferase I / 2-aminoadipate transaminase: AGABI2DRAFT_191838 (AGABI2DRAFT191838).
* 4-Coumarate => p-Coumaroyl-CoA. ATP + 4-Coumarate + CoA <=> AMP + Diphosphate + p-Coumaroyl-CoA (R01616, EC 6.2.1.12). Catalysed by 4-coumarate--CoA ligase: AGABI2DRAFT_72962 (AGABI2DRAFT72962), AGABI2DRAFT_239433 (AGABI2DRAFT239433), AGABI2DRAFT_239435 (AGABI2DRAFT239435), AGABI2DRAFT_212169 (AGABI2DRAFT212169).
* 2-Hexaprenyl-3-methyl-5-hydroxy-6-methoxy-1,4-benzoquinone => Ubiquinone. 2-Hexaprenyl-3-methyl-5-hydroxy-6-methoxy-1,4-benzoquinone + S-Adenosyl-L-methionine <=> Ubiquinone-6 + S-Adenosyl-L-homocysteine (R02175, EC 2.1.1.64). Catalysed by polyprenyldihydroxybenzoate methyltransferase / 3-demethylubiquinol 3-O-methyltransferase: AGABI2DRAFT_205921.
* S-Adenosyl-L-methionine + 3-Demethylubiquinone-9 <=> S-Adenosyl-L-homocysteine + Ubiquinone-9 (R07235, EC 2.1.1.64). Catalysed by polyprenyldihydroxybenzoate methyltransferase / 3-demethylubiquinol 3-O-methyltransferase: AGABI2DRAFT_205921.
* 2-Polyprenyl-6-methoxyphenol + Oxygen <=> 2-Polyprenyl-6-methoxy-1,4-benzoquinone + H2O (R08773, EC 1.14.13.-). Catalysed by 4-hydroxy-3-polyprenylbenzoate 5-hydroxylase / 2-methoxy-6-polyprenylphenol 4-hydroxylase: AGABI2DRAFT_151612.
* 2-Polyprenyl-6-methoxy-1,4-benzoquinone + S-Adenosyl-L-methionine <=> 2-Polyprenyl-3-methyl-6-methoxy-1,4-benzoquinone + S-Adenosyl-L-homocysteine (R08774). Catalysed by 2-methoxy-6-polyprenyl-1,4-benzoquinol methylase: AGABI2DRAFT_193801.

This pathway is Ubiquinone and other terpenoid-quinone biosynthesis - Agaricus bisporus var. bisporus H97.
KEGG pathway abv00130
Class: Metabolism > Metabolism of cofactors and vitamins
